AGORA2 Escherichia coli O104 H4 str 11 4632 C2: Squalene and cholesterol synthesis
Organism: Escherichia coli O104 H4 str 11 4632 C2
4 reactions and 9 genes.

reaction | equation | compartment | EC | gene rule | PMID
Diphosphomevalonate Decarboxylase, Cytosol | (R)-5-Diphosphomevalonate + ATP => ADP + Carbon dioxide + Isopentenyl diphosphate + hydrogenphosphate | cytosol | - | WP_000137662.1 | -
Isopentenyl-Diphosphate D-Isomerase | Isopentenyl diphosphate <=> Dimethylallyl diphosphate | cytosol | 5.3.3.2 | EULG_RS27610 or EULG_RS01225 or WP_001192813.1 or WP_001387337.1 | -
(2E,6E)-farnesyl-diphosphate diphosphate-lyase(alpha-farnesene-forming) | Farnesyl diphosphate <=> alpha-Farnesene + Diphosphate | cytosol | - | WP_000918470.1 or EULG_RS04020 | -
Mevalonate Kinase (ATP) Cytosol | ATP + (R)-mevalonate => (R)-5-phosphonatomevalonate(3-) + ADP + proton | cytosol | - | WP_001219342.1 or EULG_RS03740 | -